beta-alanine biosynthesis II in an organism or community that the file does not name
Subsystem of Mada106 (Talon-Jost/SynCom), a genome-scale metabolic model of an organism or community that the file does not name. It holds 16 reactions and 7 genes.

1. Propanoate:CoA ligase (AMP-forming), EC 6.2.1.17
   ATP + CoA + Propionate -> PPi + H+ + AMP + Propionyl-CoA  (cytosol)
   Genes: gnl_DSMZ_unitig_0_quiver_consensus_2694416_2696257

2. Butanoyl-CoA:oxygen 2-oxidoreductase, EC 1.3.8.1
   Crotonyl-CoA + FADH2 -> H+ + FAD + Butyryl-CoA  (cytosol)
   Genes: gnl_DSMZ_unitig_0_quiver_consensus_2806884_2808752

3. ATP:propanoate adenylyltransferase, EC 6.2.1.17
   ATP + Propionate -> PPi + Propionyladenylate  (cytosol)
   Genes: gnl_DSMZ_unitig_0_quiver_consensus_2694416_2696257

4. Propionyladenylate:CoA propionyltransferase, EC 6.2.1.17
   CoA + Propionyladenylate -> H+ + AMP + Propionyl-CoA  (cytosol)
   Genes: gnl_DSMZ_unitig_0_quiver_consensus_2694416_2696257

5. 2-Methylpropanoyl-CoA:oxygen 2,3-oxidoreductase, EC 1.3.8.1
   O2 + 2 Isobutyryl-CoA -> 2 H2O + 2 Methacrylyl-CoA  (cytosol)
   Genes: gnl_DSMZ_unitig_0_quiver_consensus_2806884_2808752

6. 3-Hydroxypropionyl-CoA hydro-lyase, EC 4.2.1.17
   3-Hydroxypropanoyl-CoA <-> H2O + Acrylyl-CoA  (cytosol)
   Genes: gnl_DSMZ_unitig_0_quiver_consensus_41105_43258 or gnl_DSMZ_unitig_0_quiver_consensus_695741_694884

7. rxn02260, EC 3.1.2.4
   H2O + 3-Hydroxypropanoyl-CoA -> 2 H+ + CoA + Hydracrylic acid  (cytosol)
   Genes: gnl_DSMZ_unitig_0_quiver_consensus_2788878_2787910

8. 3-hydroxypropanoate:NAD+ oxidoreductase, EC 1.1.1.59
   NAD + Hydracrylic acid <-> H+ + NADH + 3-Oxopropanoate  (cytosol)
   Genes: gnl_DSMZ_unitig_0_quiver_consensus_1566447_1564852

9. L-Alanine:3-oxopropanoate aminotransferase, EC 2.6.1.18
   L-Alanine + 3-Oxopropanoate <-> Pyruvate + beta-Alanine  (cytosol)
   Genes: gnl_DSMZ_unitig_0_quiver_consensus_1020721_1019390

10. L-Alanine:3-oxopropanoate aminotransferase, EC 2.6.1.18
   L-Alanine + 3-Oxo-2-methylpropanoate <-> Pyruvate + L-3-Amino-isobutyrate  (cytosol)
   Genes: gnl_DSMZ_unitig_0_quiver_consensus_1020721_1019390

11. rxn02261, EC 3.1.2.4
   H2O + 3-Hydroxypropanoyl-CoA -> 2 H+ + CoA + Hydracrylic acid  (cytosol)
   Genes: gnl_DSMZ_unitig_0_quiver_consensus_2788878_2787910

12. (S)-2-methylbutanoyl-CoA:oxygen 2,3-oxidoreductase, EC 1.3.8.1
   O2 + 2 2-Methylbutyryl-CoA -> 2 H2O + 2 Tiglyl-CoA  (cytosol)
   Genes: gnl_DSMZ_unitig_0_quiver_consensus_2806884_2808752

13. 3-Hydroxy-2-methylpropanoyl-CoA hydrolase, EC 3.1.2.4
   H2O + 3-Hydroxyisobutyryl-CoA -> 2 H+ + CoA + 3-Hydroxyisobutyrate  (cytosol)
   Genes: gnl_DSMZ_unitig_0_quiver_consensus_2788878_2787910

14. Hexanoyl-CoA:(acceptor) 2,3-oxidoreductase, EC 1.3.8.8
   H+ + FAD + Hexanoyl-CoA <-> FADH2 + (2E)-Hexenoyl-CoA  (cytosol)
   Genes: gnl_DSMZ_unitig_0_quiver_consensus_2806884_2808752

15. (S)-3-Hydroxyisobutyryl-CoA hydrolase, EC 3.1.2.4
   H2O + (S)-3-Hydroxyisobutyryl-CoA -> H+ + CoA + 3-Hydroxyisobutyrate  (cytosol)
   Genes: gnl_DSMZ_unitig_0_quiver_consensus_2788878_2787910

16. 3-Hydroxy-2-methylpropanoyl-CoA hydrolase, EC 3.1.2.4
   H2O + 3-Hydroxyisobutyryl-CoA -> 2 H+ + CoA + (2R)-3-hydroxy-2-methylpropanoate  (cytosol)
   Genes: gnl_DSMZ_unitig_0_quiver_consensus_2788878_2787910

Genes: gnl_DSMZ_unitig_0_quiver_consensus_1020721_1019390, gnl_DSMZ_unitig_0_quiver_consensus_2694416_2696257, gnl_DSMZ_unitig_0_quiver_consensus_2806884_2808752, gnl_DSMZ_unitig_0_quiver_consensus_1566447_1564852, gnl_DSMZ_unitig_0_quiver_consensus_41105_43258, gnl_DSMZ_unitig_0_quiver_consensus_695741_694884, gnl_DSMZ_unitig_0_quiver_consensus_2788878_2787910